Microbial metabolism in diverse environments - Lates calcarifer (barramundi perch) (part 1 of 2)
KEGG pathway lcf01120
Organism: Lates calcarifer (barramundi perch) (Eukaryotes > Animals > Fishes > other Teleostei)
Derived from the reference map by orthology, which does not show that the pathway is active here.
Class: Pathway map

Pentose phosphate pathway (Pentose phosphate cycle) (module M00004, complete in this genome):
1. beta-D-Glucose 6-phosphate <=> D-Glucono-1,5-lactone 6-phosphate. beta-D-Glucose 6-phosphate + NADP+ <=> D-Glucono-1,5-lactone 6-phosphate + NADPH + H+ (R02736, EC 1.1.1.363, 1.1.1.49). Catalysed by glucose-6-phosphate 1-dehydrogenase: 108876501, 108900208. Alternatively: beta-D-Glucose 6-phosphate + NAD+ <=> D-Glucono-1,5-lactone 6-phosphate + NADH + H+ (R10907, EC 1.1.1.363). Catalysed by glucose-6-phosphate 1-dehydrogenase: 108876501, 108900208.
2. D-Glucono-1,5-lactone 6-phosphate <=> 6-Phospho-D-gluconate. D-Glucono-1,5-lactone 6-phosphate + H2O <=> 6-Phospho-D-gluconate (R02035, EC 3.1.1.31). Catalysed by 6-phosphogluconolactonase: pgls (108902654).
3. 6-Phospho-D-gluconate <=> D-Ribulose 5-phosphate. 6-Phospho-D-gluconate + NADP+ <=> D-Ribulose 5-phosphate + CO2 + NADPH + H+ (R01528, EC 1.1.1.44). Catalysed by 6-phosphogluconate dehydrogenase: pgd (108876386). Alternatively: 6-Phospho-D-gluconate + NAD+ <=> D-Ribulose 5-phosphate + CO2 + NADH + H+ (R10221, EC 1.1.1.343). Catalysed by 6-phosphogluconate dehydrogenase: pgd.
4. D-Ribulose 5-phosphate <=> D-Xylulose 5-phosphate (R01529, EC 5.1.3.1). Catalysed by ribulose-phosphate 3-epimerase: rpe (108901558).
5. From the product of step 3: D-Ribulose 5-phosphate <=> D-Ribose 5-phosphate. D-Ribose 5-phosphate <=> D-Ribulose 5-phosphate (R01056, EC 5.3.1.6). Catalysed by ribose 5-phosphate isomerase A: rpia (108889159).
6. D-Ribose 5-phosphate + D-Xylulose 5-phosphate <=> Sedoheptulose 7-phosphate + D-Glyceraldehyde 3-phosphate. Sedoheptulose 7-phosphate + D-Glyceraldehyde 3-phosphate <=> D-Ribose 5-phosphate + D-Xylulose 5-phosphate (R01641, EC 2.2.1.1). Catalysed by transketolase: tktb (108877875), 108886532, 108891653.
7. Sedoheptulose 7-phosphate + D-Glyceraldehyde 3-phosphate <=> D-Erythrose 4-phosphate + D-Fructose 6-phosphate (R08575, EC 2.2.1.2). Catalysed by transaldolase: taldo1 (108887829).
8. D-Erythrose 4-phosphate + D-Xylulose 5-phosphate <=> D-Fructose 6-phosphate + D-Glyceraldehyde 3-phosphate. D-Fructose 6-phosphate + D-Glyceraldehyde 3-phosphate <=> D-Erythrose 4-phosphate + D-Xylulose 5-phosphate (R01067, EC 2.2.1.1). Catalysed by transketolase: tktb, 108886532, 108891653.
9. D-Fructose 6-phosphate <=> alpha-D-Glucose 6-phosphate. alpha-D-Glucose 6-phosphate <=> D-Fructose 6-phosphate (R13199, EC 5.3.1.9). Catalysed by glucose-6-phosphate isomerase: gpib (108877065), gpia (108885229).
10. alpha-D-Glucose 6-phosphate <=> beta-D-Glucose 6-phosphate (R02739, EC 5.3.1.9). Catalysed by glucose-6-phosphate isomerase: gpib, gpia.

Reductive pentose phosphate cycle (Calvin cycle) (module M00165, partly present):
1. CO2 + D-Ribulose 1,5-bisphosphate <=> 3-Phospho-D-glycerate. Reaction R00024. No gene is listed for this step.
2. 3-Phospho-D-glycerate <=> 3-Phospho-D-glyceroyl phosphate. ATP + 3-Phospho-D-glycerate <=> ADP + 3-Phospho-D-glyceroyl phosphate (R01512, EC 2.7.2.3). Catalysed by phosphoglycerate kinase: pgk1 (108893359).
3. 3-Phospho-D-glyceroyl phosphate <=> D-Glyceraldehyde 3-phosphate. D-Glyceraldehyde 3-phosphate + Orthophosphate + NAD+ <=> 3-Phospho-D-glyceroyl phosphate + NADH + H+ (R01061, EC 1.2.1.12). Catalysed by glyceraldehyde 3-phosphate dehydrogenase (phosphorylating): 108886974, gapdh (108887350).
4. D-Glyceraldehyde 3-phosphate <=> Glycerone phosphate (R01015, EC 5.3.1.1). Catalysed by triosephosphate isomerase (TIM): tpi1b (108880740), tpi1a (108887528).
5. D-Glyceraldehyde 3-phosphate + Glycerone phosphate <=> D-Fructose 1,6-bisphosphate. D-Fructose 1,6-bisphosphate <=> Glycerone phosphate + D-Glyceraldehyde 3-phosphate (R01068, EC 4.1.2.13). Catalysed by fructose-bisphosphate aldolase, class I: aldoca (108876098), aldoab (108884457), aldocb (108893551), 108898144, aldob (108899210).
6. D-Fructose 1,6-bisphosphate <=> D-Fructose 6-phosphate. D-Fructose 1,6-bisphosphate + H2O <=> D-Fructose 6-phosphate + Orthophosphate (R00762, EC 3.1.3.11). Catalysed by fructose-1,6-bisphosphatase I: 108878359, fbp2 (108878361), fbp1b (108883270).
7. D-Fructose 6-phosphate + D-Glyceraldehyde 3-phosphate <=> D-Erythrose 4-phosphate + D-Xylulose 5-phosphate. Reaction R01067 (tktb, 108886532, 108891653), as in step 8 of module M00004.
8. D-Erythrose 4-phosphate + Glycerone phosphate <=> Sedoheptulose 1,7-bisphosphate. Sedoheptulose 1,7-bisphosphate <=> Glycerone phosphate + D-Erythrose 4-phosphate (R01829, EC 4.1.2.13). Catalysed by fructose-bisphosphate aldolase, class I: aldoca, aldoab, aldocb, 108898144, aldob.
9. From the product of step 7: D-Erythrose 4-phosphate + D-Fructose 6-phosphate <=> Sedoheptulose 7-phosphate + D-Glyceraldehyde 3-phosphate. Reaction R08575 (taldo1), as in step 7 of module M00004.
10. From the product of step 8: Sedoheptulose 1,7-bisphosphate <=> Sedoheptulose 7-phosphate. Reaction R01845. No gene is listed for this step.
11. Sedoheptulose 7-phosphate + D-Glyceraldehyde 3-phosphate <=> D-Ribose 5-phosphate + D-Xylulose 5-phosphate. Reaction R01641 (tktb, 108886532, 108891653), as in step 6 of module M00004.
12. D-Ribose 5-phosphate <=> D-Ribulose 5-phosphate. Reaction R01056 (rpia), as in step 5 of module M00004.
13. From the product of step 11: D-Xylulose 5-phosphate <=> D-Ribulose 5-phosphate. Reaction R01529 (rpe), as in step 4 of module M00004.
14. D-Ribulose 5-phosphate <=> D-Ribulose 1,5-bisphosphate. Reaction R01523. No gene is listed for this step.

Further reactions:
Acetyl-CoA <=> Malonyl-CoA. ATP + Acetyl-CoA + HCO3- <=> ADP + Orthophosphate + Malonyl-CoA (R00742, EC 6.4.1.2). Catalysed by acetyl-CoA carboxylase / biotin carboxylase 2: acacb (108878118); acetyl-CoA carboxylase / biotin carboxylase 1: acaca (108893563).
3-Hydroxypropionyl-CoA <=> Propenoyl-CoA. 3-Hydroxypropionyl-CoA <=> Propenoyl-CoA + H2O (R03045, EC 4.2.1.17). Catalysed by enoyl-CoA hydratase: echs1 (108888270), 108888325; enoyl-CoA hydratase / 3-hydroxyacyl-CoA dehydrogenase / 3,2-trans-enoyl-CoA isomerase: ehhadh (108901033); enoyl-CoA hydratase / long-chain 3-hydroxyacyl-CoA dehydrogenase: hadhab (108874899).
Propanoyl-CoA <=> (S)-Methylmalonyl-CoA. ATP + Propanoyl-CoA + HCO3- <=> ADP + Orthophosphate + (S)-Methylmalonyl-CoA (R01859, EC 6.4.1.3). Catalysed by propionyl-CoA carboxylase alpha subunit: pcca (108894840); propionyl-CoA carboxylase beta subunit: pccb (108874977).
(S)-Methylmalonyl-CoA <=> (R)-Methylmalonyl-CoA. (R)-Methylmalonyl-CoA <=> (S)-Methylmalonyl-CoA (R02765, EC 5.1.99.1). Catalysed by methylmalonyl-CoA/ethylmalonyl-CoA epimerase: mcee (108889699).
(R)-Methylmalonyl-CoA <=> Succinyl-CoA (R00833, EC 5.4.99.2). Catalysed by methylmalonyl-CoA mutase: mmut (108896914).
Succinate <=> Fumarate. Quinone + Succinate <=> Hydroquinone + Fumarate (R02164, EC 1.3.5.1). Catalysed by succinate dehydrogenase (ubiquinone) flavoprotein subunit: sdha (108888123); succinate dehydrogenase (ubiquinone) iron-sulfur subunit: 108882609, sdhb (108886498); succinate dehydrogenase (ubiquinone) cytochrome b560 subunit: sdhc (108884322); succinate dehydrogenase (ubiquinone) membrane anchor subunit: sdhdb (108900022).
Fumarate <=> (S)-Malate. (S)-Malate <=> Fumarate + H2O (R01082, EC 4.2.1.2). Catalysed by fumarate hydratase, class II: fh (108881402).
Crotonoyl-CoA <=> (S)-3-Hydroxybutanoyl-CoA. (S)-3-Hydroxybutanoyl-CoA <=> Crotonoyl-CoA + H2O (R03026, EC 4.2.1.17). Catalysed by enoyl-CoA hydratase: echs1, 108888325; enoyl-CoA hydratase / 3-hydroxyacyl-CoA dehydrogenase / 3,2-trans-enoyl-CoA isomerase: ehhadh; enoyl-CoA hydratase / long-chain 3-hydroxyacyl-CoA dehydrogenase: hadhab.
(S)-3-Hydroxybutanoyl-CoA <=> Acetoacetyl-CoA. (S)-3-Hydroxybutanoyl-CoA + NAD+ <=> Acetoacetyl-CoA + NADH + H+ (R01975, EC 1.1.1.35). Catalysed by 3-hydroxyacyl-CoA dehydrogenase: hadh (108888245); enoyl-CoA hydratase / 3-hydroxyacyl-CoA dehydrogenase / 3,2-trans-enoyl-CoA isomerase: ehhadh.
Acetoacetyl-CoA <=> Acetyl-CoA. 2 Acetyl-CoA <=> CoA + Acetoacetyl-CoA (R00238, EC 2.3.1.9). Catalysed by acetyl-CoA C-acetyltransferase: acat2 (108883119), acat1 (108894025).
Pyruvate <=> Oxaloacetate. ATP + Pyruvate + HCO3- <=> ADP + Orthophosphate + Oxaloacetate (R00344, EC 6.4.1.1). Catalysed by pyruvate carboxylase: 108893161.
Oxaloacetate <=> (S)-Malate. (S)-Malate + NAD+ <=> Oxaloacetate + NADH + H+ (R00342, EC 1.1.1.37). Catalysed by malate dehydrogenase: mdh1ab (108873238), 108882538; malate dehydrogenase: mdh2 (108888566).
2-Oxoglutarate <=> Isocitrate. Isocitrate + NADP+ <=> 2-Oxoglutarate + CO2 + NADPH + H+ (R00267, EC 1.1.1.42). Catalysed by isocitrate dehydrogenase: idh2 (108875325), 108876947, idh1 (108902499).
Isocitrate <=> cis-Aconitate. Isocitrate <=> cis-Aconitate + H2O (R01900, EC 4.2.1.3). Catalysed by aconitate hydratase: 108877638, aco2 (108889115), aco1 (108895183).
cis-Aconitate <=> Citrate. Citrate <=> cis-Aconitate + H2O (R01325, EC 4.2.1.3). Catalysed by aconitate hydratase: 108877638, aco2, aco1.
Citrate <=> Acetyl-CoA. ATP + Citrate + CoA <=> ADP + Orthophosphate + Acetyl-CoA + Oxaloacetate (R00352, EC 2.3.3.8). Catalysed by ATP citrate (pro-S)-lyase: aclya (108901343), aclyb (108901721).
(2S)-Ethylmalonyl-CoA <=> (2R)-Ethylmalonyl-CoA (R09979, EC 5.1.99.1). Catalysed by methylmalonyl-CoA/ethylmalonyl-CoA epimerase: mcee.
Oxaloacetate + Acetyl-CoA <=> Citrate. Citrate + CoA <=> Acetyl-CoA + H2O + Oxaloacetate (R00351, EC 2.3.3.1). Catalysed by citrate synthase: cs (108884943).
Isocitrate <=> Oxalosuccinate. Isocitrate + NADP+ <=> Oxalosuccinate + NADPH + H+ (R01899, EC 1.1.1.42). Catalysed by isocitrate dehydrogenase: idh2, 108876947, idh1.
Oxalosuccinate <=> 2-Oxoglutarate. Oxalosuccinate <=> 2-Oxoglutarate + CO2 (R00268, EC 1.1.1.42). Catalysed by isocitrate dehydrogenase: idh2, 108876947, idh1.
2-Oxoglutarate <=> L-Glutamate. L-Glutamate + NADP+ + H2O <=> 2-Oxoglutarate + Ammonia + NADPH + H+ (R00248, EC 1.4.1.3). Catalysed by glutamate dehydrogenase (NAD(P)+): glud1b (108882815), 108895691.
Glutaryl-CoA <=> Crotonoyl-CoA. Glutaryl-CoA + Electron-transferring flavoprotein <=> Crotonoyl-CoA + Reduced electron-transferring flavoprotein + CO2 (R02488, EC 1.3.8.6). Catalysed by glutaryl-CoA dehydrogenase: gcdha (108875708), gcdhb (108898695).
L-2-Aminoadipate <=> 2-Oxoadipate. L-2-Aminoadipate + 2-Oxoglutarate <=> 2-Oxoadipate + L-Glutamate (R01939, EC 2.6.1.39). Catalysed by kynurenine/2-aminoadipate aminotransferase: aadat (108903085).
Glycine <=> L-Serine. 5,10-Methylenetetrahydrofolate + Glycine + H2O <=> Tetrahydrofolate + L-Serine (R00945, EC 2.1.2.1). Catalysed by glycine hydroxymethyltransferase: shmt1 (108877608), shmt2 (108884819), 108891658.
L-Serine <=> Hydroxypyruvate. L-Serine + Glyoxylate <=> Hydroxypyruvate + Glycine (R00588, EC 2.6.1.45). Catalysed by alanine-glyoxylate transaminase / serine-glyoxylate transaminase / serine-pyruvate transaminase: agxta (108878947), agxtb (108883474), 108894644.
Hydroxypyruvate <=> D-Glycerate. D-Glycerate + NAD+ <=> Hydroxypyruvate + NADH + H+ (R01388, EC 1.1.1.81). Catalysed by glyoxylate/hydroxypyruvate reductase: grhprb (108896573), grhpra (108899172).
D-Glycerate <=> 2-Phospho-D-glycerate. D-Glycerate + ATP <=> 2-Phospho-D-glycerate + ADP (R08572, EC 2.7.1.165). Catalysed by glycerate 2-kinase: glyctk (108899160).
2-Phospho-D-glycerate <=> Phosphoenolpyruvate. 2-Phospho-D-glycerate <=> Phosphoenolpyruvate + H2O (R00658, EC 4.2.1.11). Catalysed by enolase 1/2/3: eno1a (108876403), 108880749, 108887527, eno1b (108889362), eno3 (108892698), 108892773.
5-Carboxy-2-pentenoyl-CoA <=> (3S)-3-Hydroxyadipyl-CoA. 5-Carboxy-2-pentenoyl-CoA + H2O <=> (3S)-3-Hydroxyadipyl-CoA (R06942, EC 4.2.1.17). Catalysed by enoyl-CoA hydratase: echs1, 108888325; enoyl-CoA hydratase / 3-hydroxyacyl-CoA dehydrogenase / 3,2-trans-enoyl-CoA isomerase: ehhadh; enoyl-CoA hydratase / long-chain 3-hydroxyacyl-CoA dehydrogenase: hadhab.
(3S)-3-Hydroxyadipyl-CoA <=> 3-Oxoadipyl-CoA. (3S)-3-Hydroxyadipyl-CoA + NAD+ <=> 3-Oxoadipyl-CoA + NADH + H+ (R06941, EC 1.1.1.35). Catalysed by 3-hydroxyacyl-CoA dehydrogenase: hadh; enoyl-CoA hydratase / 3-hydroxyacyl-CoA dehydrogenase / 3,2-trans-enoyl-CoA isomerase: ehhadh.
Oxaloacetate <=> L-Aspartate. L-Aspartate + 2-Oxoglutarate <=> Oxaloacetate + L-Glutamate (R00355, EC 2.6.1.1). Catalysed by aspartate aminotransferase, cytoplasmic: got1l1 (108878719), 108880832, got1 (108884141); aspartate aminotransferase, mitochondrial: got2b (108877798).
Pyruvate <=> L-Alanine. L-Alanine + 2-Oxoglutarate <=> Pyruvate + L-Glutamate (R00258, EC 2.6.1.2). Catalysed by alanine transaminase: gpt (108883320), 108883399, 108890067, si:ch211-217a12.1 (108894443).
Acetate <=> Acetyl-CoA. ATP + Acetate + CoA <=> AMP + Diphosphate + Acetyl-CoA (R00235, EC 6.2.1.1). Catalysed by acetyl-CoA synthetase: acss2 (108873283), acss1 (108873845), acss2l (108884237), 108895628.
Formate + Tetrahydrofolate <=> 10-Formyltetrahydrofolate. Tetrahydrofolate + Formate + ATP <=> ADP + Orthophosphate + 10-Formyltetrahydrofolate (R00943, EC 6.3.4.3). Catalysed by methylenetetrahydrofolate dehydrogenase (NADP+) / methenyltetrahydrofolate cyclohydrolase / formyltetrahydrofolate synthetase: 108892567.
10-Formyltetrahydrofolate <=> 5,10-Methenyltetrahydrofolate. 5,10-Methenyltetrahydrofolate + H2O <=> 10-Formyltetrahydrofolate + H+ (R01655, EC 3.5.4.9). Catalysed by methylenetetrahydrofolate dehydrogenase (NADP+) / methenyltetrahydrofolate cyclohydrolase / formyltetrahydrofolate synthetase: 108892567.
5,10-Methenyltetrahydrofolate <=> 5,10-Methylenetetrahydrofolate. 5,10-Methylenetetrahydrofolate + NADP+ <=> 5,10-Methenyltetrahydrofolate + NADPH (R01220, EC 1.5.1.5). Catalysed by methylenetetrahydrofolate dehydrogenase (NADP+) / methenyltetrahydrofolate cyclohydrolase / formyltetrahydrofolate synthetase: 108892567.
(2R)-3-Sulfolactate <=> 3-Sulfopyruvate. (2R)-3-Sulfolactate + NAD+ <=> 3-Sulfopyruvate + NADH + H+ (R07136, EC 1.1.1.37). Catalysed by malate dehydrogenase: mdh1ab, 108882538; malate dehydrogenase: mdh2.
3-Oxopropanoate <=> Acetyl-CoA. 3-Oxopropanoate + CoA + NAD+ <=> Acetyl-CoA + CO2 + NADH + H+ (R00705, EC 1.2.1.18, 1.2.1.27). Catalysed by malonate-semialdehyde dehydrogenase (acetylating) / methylmalonate-semialdehyde dehydrogenase: aldh6a1 (108892554), 108896909.
3-Oxopropanoate <=> Acetyl-CoA. 3-Oxopropanoate + CoA + NADP+ <=> Acetyl-CoA + CO2 + NADPH + H+ (R00706, EC 1.2.1.18). Catalysed by malonate-semialdehyde dehydrogenase (acetylating) / methylmalonate-semialdehyde dehydrogenase: aldh6a1, 108896909.
Glycerone <=> Glycerone phosphate. ATP + Glycerone <=> ADP + Glycerone phosphate (R01011, EC 2.7.1.29). Catalysed by triose/dihydroxyacetone kinase / FAD-AMP lyase (cyclizing): tkfc (108891958).
D-Fructose 6-phosphate <=> D-Fructose 1,6-bisphosphate. ATP + D-Fructose 6-phosphate <=> ADP + D-Fructose 1,6-bisphosphate (R00756, EC 2.7.1.11). Catalysed by 6-phosphofructokinase 1: pfkma (108876477), pfkla (108880468), 108880954, pfkmb (108881444), pfkpa (108898303).
(S)-Malate <=> Pyruvate + CO2. (S)-Malate + NADP+ <=> Pyruvate + CO2 + NADPH + H+ (R00216, EC 1.1.1.40). Catalysed by malate dehydrogenase (oxaloacetate-decarboxylating)(NADP+): me1 (108887447), me3 (108901029).
Sulfate <=> Adenylyl sulfate. ATP + Sulfate <=> Diphosphate + Adenylyl sulfate (R00529, EC 2.7.7.4). Catalysed by 3'-phosphoadenosine 5'-phosphosulfate synthase: papss1 (108888242), 108897291.
Adenylyl sulfate <=> 3'-Phosphoadenylyl sulfate. ATP + Adenylyl sulfate <=> ADP + 3'-Phosphoadenylyl sulfate (R00509, EC 2.7.1.25). Catalysed by 3'-phosphoadenosine 5'-phosphosulfate synthase: papss1, 108897291.
Acetaldehyde <=> Acetate. Acetaldehyde + NAD+ + H2O <=> Acetate + NADH + H+ (R00710, EC 1.2.1.3). Catalysed by aldehyde dehydrogenase (NAD+): 108886103, aldh3a2b (108893865), aldh16a1 (108898601), 108900322, 108900334; aldehyde dehydrogenase family 9 member A1: aldh9a1a.1 (108878969), aldh9a1b (108883809); aldehyde dehydrogenase family 7 member A1: aldh7a1 (108881294).
Acetaldehyde <=> Acetate. Acetaldehyde + NADP+ + H2O <=> Acetate + NADPH + H+ (R00711, EC 1.2.1.5). Catalysed by aldehyde dehydrogenase (NAD(P)+): aldh3b4 (108878124), aldh3b1 (108898477).
Ethylene oxide <=> Ethylene glycol. Ethylene oxide + H2O <=> Ethylene glycol (R05842, EC 3.3.2.10). Catalysed by soluble epoxide hydrolase / lipid-phosphate phosphatase: ephx2 (108873166).
Glycolate <=> Glyoxylate. Glycolate + NADP+ <=> Glyoxylate + NADPH + H+ (R00465, EC 1.1.1.79). Catalysed by glyoxylate/hydroxypyruvate reductase: grhprb, grhpra.
Glycolate <=> Glyoxylate. Glycolate + Oxygen <=> Glyoxylate + Hydrogen peroxide (R00475, EC 1.1.3.15). Catalysed by (S)-2-hydroxy-acid oxidase: hao1 (108898471), hao2 (108902478).
Succinate <=> Succinyl-CoA. ITP + Succinate + CoA <=> IDP + Orthophosphate + Succinyl-CoA (R00727, EC 6.2.1.4). Catalysed by succinyl-CoA synthetase alpha subunit: suclg1 (108896620); succinyl-CoA synthetase beta subunit: suclg2 (108885656), sucla2 (108896327).
Fumarate + Acetoacetate <=> 4-Fumarylacetoacetate. Acetoacetate + Fumarate <=> 4-Fumarylacetoacetate + H2O (R01364, EC 3.7.1.2). Catalysed by fumarylacetoacetase: fah (108894232).
Pyruvate <=> Phosphoenolpyruvate. ATP + Pyruvate <=> ADP + Phosphoenolpyruvate (R00200, EC 2.7.1.40). Catalysed by pyruvate kinase: 108876721, pkma (108876961), pklr (108885902).
Pyruvate <=> Acetyl-CoA. Pyruvate + CoA + NAD+ <=> Acetyl-CoA + CO2 + NADH + H+ (R00209, EC 1.2.1.104). Catalysed by pyruvate dehydrogenase E1 component subunit alpha: pdha1b (108885024), pdha1a (108893319); pyruvate dehydrogenase E1 component subunit beta: pdhb (108874779); dihydrolipoyl dehydrogenase: dldh (108902871); pyruvate dehydrogenase E2 component (dihydrolipoyllysine-residue acetyltransferase): dlat (108893840).
Succinate semialdehyde <=> Succinate. Succinate semialdehyde + NAD+ + H2O <=> Succinate + NADH + H+ (R00713, EC 1.2.1.24). Catalysed by succinate-semialdehyde dehydrogenase: aldh5a1 (108881854), 108892704.
Oxaloacetate <=> Phosphoenolpyruvate. GTP + Oxaloacetate <=> GDP + Phosphoenolpyruvate + CO2 (R00431, EC 4.1.1.32). Catalysed by phosphoenolpyruvate carboxykinase (GTP): pck1 (108884388), 108889731, pck2 (108898233).
Oxaloacetate <=> Phosphoenolpyruvate. ITP + Oxaloacetate <=> IDP + Phosphoenolpyruvate + CO2 (R00726, EC 4.1.1.32). Catalysed by phosphoenolpyruvate carboxykinase (GTP): pck1, 108889731, pck2.
L-Glutamate <=> 2-Oxoglutarate. L-Glutamate + NAD+ + H2O <=> 2-Oxoglutarate + Ammonia + NADH + H+ (R00243, EC 1.4.1.3). Catalysed by glutamate dehydrogenase (NAD(P)+): glud1b, 108895691.
